Alanine, aspartate and glutamate metabolism in Sellimonas intestinalis
Subsystem of 1653434.0 (lanl/friendlyNets), a genome-scale metabolic model of Sellimonas intestinalis. It holds 17 reactions and 28 genes.
The model file names no subsystems; reactions are grouped by the subsystem or pathway that their identifiers have in BiGG, VMH, KEGG or MetaCyc, so a group may be only a fragment of its pathway.

1. Carbon-dioxide:ammonia ligase (ADP-forming,carbamate-phosphorylating), EC 6.3.4.16, 6.3.4.16-
   H2O + 2 ATP + CO2 + NH3 => Carbamoylphosphate + 2 ADP + Phosphate + 3 H+  (cytosol)
   Genes: UOX62487.1

2. L-Alanine:NAD+ oxidoreductase (deaminating), EC 1.4.1.1
   H2O + NAD + L-Alanine <=> NADH + NH3 + Pyruvate + H+  (cytosol)
   Genes: UOX63206.1 or UOX63796.1 or UOX62121.1

3. (S)-1-pyrroline-5-carboxylate:NADP+ oxidoreductase, EC 1.5.1.12
   2 H2O + NADP + 1-Pyrroline-5-carboxylate <=> NADPH + L-Glutamate + H+  (cytosol)
   Genes: UOX61960.1

4. L-glutamine:D-fructose-6-phosphate isomerase (deaminating), EC 2.6.1.16
   L-Glutamine + D-fructose-6-phosphate <=> L-Glutamate + D-Glucosamine phosphate  (cytosol)
   Genes: UOX61390.1

5. L-Glutamate:NAD+ oxidoreductase (deaminating), EC 1.4.1.2, 1.4.1.3, 1.4.1.4
   H2O + NAD + L-Glutamate <=> NADH + NH3 + 2-Oxoglutarate + H+  (cytosol)
   Genes: UOX63356.1

6. L-Glutamate:NADP+ oxidoreductase (deaminating), EC 1.4.1.3, 1.4.1.4
   H2O + NADP + L-Glutamate <=> NADPH + NH3 + 2-Oxoglutarate + H+  (cytosol)
   Genes: UOX62247.1 or UOX63356.1 or UOX62485.1 or UOX62486.1 or UOX62350.1

7. L-Aspartate:2-oxoglutarate aminotransferase, EC 2.6.1.1
   2-Oxoglutarate + L-Aspartate <=> L-Glutamate + Oxaloacetate  (cytosol)
   Genes: UOX61453.1 or UOX62228.1 or UOX62909.1 or UOX61453.1

8. L-Glutamate:ammonia ligase (ADP-forming), EC 6.3.1.2
   ATP + NH3 + L-Glutamate => ADP + Phosphate + L-Glutamine + H+  (cytosol)
   Genes: UOX63506.1 or UOX64045.1 or UOX62484.1

9. L-aspartate:L-glutamine amido-ligase (AMP-forming), EC 6.3.5.4
   L-Glutamine + H2O + ATP + L-Aspartate => L-Asparagine + PPi + AMP + L-Glutamate + 2 H+  (cytosol)
   Genes: UOX63547.1

10. L-Glutamate:NADP+ oxidoreductase (transaminating), EC 1.4.1.13
   NADP + 2 L-Glutamate <=> NADPH + 2-Oxoglutarate + L-Glutamine + H+  (cytosol)
   Genes: UOX62485.1 and (UOX62486.1 or UOX62350.1)

11. L-Glutamine amidohydrolase, EC 3.5.1.2, 3.5.1.38, 6.3.5.4
   H2O + L-Glutamine => NH3 + L-Glutamate  (cytosol)
   Genes: UOX61773.1 or UOX61774.1 or UOX63954.1 or UOX61439.1

12. L-Asparagine amidohydrolase, EC 3.5.1.1, 3.5.1.38
   H2O + L-Asparagine => NH3 + L-Aspartate  (cytosol)
   Genes: UOX63779.1

13. L-Aspartic acid:oxygen oxidoreductase (deaminating), EC 1.4.3.16, 1.4.3.2
   O2 + H2O + L-Aspartate => NH3 + H2O2 + Oxaloacetate  (cytosol)
   Genes: UOX63690.1

14. L-Aspartate:ammonia ligase (AMP-forming), EC 6.3.1.1, 6.3.5.4
   ATP + NH3 + L-Aspartate => PPi + AMP + 2 H+ + L-Asparagine  (cytosol)
   Genes: UOX61574.1

15. aspartate racemase, EC 5.1.1.13
   L-Aspartate <=> D-Aspartate  (cytosol)
   Genes: UOX61156.1

16. L-Citrulline:L-aspartate ligase (AMP-forming), EC 6.3.4.5
   Citrulline + ATP + L-Aspartate => PPi + AMP + 2 H+ + L-Argininosuccinate  (cytosol)
   Genes: UOX64035.1

17. 2-(Nomega-L-arginino)succinate arginine-lyase (fumarate-forming), EC 4.3.2.1
   L-Argininosuccinate <=> L-Arginine + Fumarate  (cytosol)
   Genes: UOX62061.1